A KEGG organism pathway
Organism: Mesorhizobium sp. AR10 (Prokaryotes > Bacteria > Alphaproteobacteria > Mesorhizobium)
Projected from a reference pathway through KEGG orthologs, so not all of it need apply to this organism.
Only part of this genome's gene assignments is listed here.

## Reactions
- Sulfate => Adenylyl sulfate. ATP + Sulfate <=> Diphosphate + Adenylyl sulfate (R00529, EC 2.7.7.4). Catalysed by bifunctional enzyme CysN/CysC: cysN (LHFGNBLO_005345), cysN (LHFGNBLO_006535); sulfate adenylyltransferase subunit 2: cysD (LHFGNBLO_005346), cysD (LHFGNBLO_006534).
- Adenylyl sulfate => 3'-Phosphoadenylyl sulfate. ATP + Adenylyl sulfate <=> ADP + 3'-Phosphoadenylyl sulfate (R00509, EC 2.7.1.25). Catalysed by bifunctional enzyme CysN/CysC: cysN.
- Hydrogen sulfide => L-Cysteine. O-Acetyl-L-serine + Hydrogen sulfide <=> L-Cysteine + Acetate (R00897, EC 2.5.1.47). Catalysed by cysteine synthase: cysK (LHFGNBLO_000983), LHFGNBLO_002453.
- Links S,S-Dimethyl-beta-propiothetin and Acrylic acid + Dimethyl sulfide. S,S-Dimethyl-beta-propiothetin <=> Dimethyl sulfide + Acrylic acid (R02574, EC 4.4.1.3). Catalysed by dimethylpropiothetin dethiomethylase: LHFGNBLO_003395.

This pathway is Sulfur cycle - Mesorhizobium sp. AR10.
KEGG pathway mesu01320
Class: Pathway map

## Modules complete in this genome
- Cysteine biosynthesis, serine => cysteine (M00021)
